A KEGG organism pathway
Organism: Neisseria perflava (Prokaryotes > Bacteria > Betaproteobacteria > Neisseria)
The steps and any description are KEGG's general ones. This genome's genes are matched to them by orthology.

## Reaction sequence 1
(1) Pyruvate => (S)-2-Acetolactate. (S)-2-Acetolactate + CO2 <=> 2 Pyruvate (R00226, EC 2.2.1.6). Catalysed by acetolactate synthase I/II/III large subunit: ilvB (LPB400_03695); acetolactate synthase I/III small subunit: ilvN (LPB400_03690).
(2) (S)-2-Acetolactate <=> 3-Hydroxy-3-methyl-2-oxobutanoic acid (R05071, EC 1.1.1.86). Catalysed by ketol-acid reductoisomerase: ilvC (LPB400_03680).
(3) 3-Hydroxy-3-methyl-2-oxobutanoic acid => (R)-2,3-Dihydroxy-3-methylbutanoate. (R)-2,3-Dihydroxy-3-methylbutanoate + NADP+ <=> 3-Hydroxy-3-methyl-2-oxobutanoic acid + NADPH + H+ (R04440, EC 1.1.1.86). Catalysed by ketol-acid reductoisomerase: ilvC.
- Alternative to steps 2-3: (S)-2-Acetolactate => (R)-2,3-Dihydroxy-3-methylbutanoate. (R)-2,3-Dihydroxy-3-methylbutanoate + NADP+ <=> (S)-2-Acetolactate + NADPH + H+ (R04439, EC 1.1.1.86). Catalysed by ketol-acid reductoisomerase: ilvC.
(4) (R)-2,3-Dihydroxy-3-methylbutanoate => 3-Methyl-2-oxobutanoic acid. (R)-2,3-Dihydroxy-3-methylbutanoate <=> 3-Methyl-2-oxobutanoic acid + H2O (R04441, EC 4.2.1.9). Catalysed by dihydroxy-acid dehydratase: ilvD (LPB400_06235).
(5) 3-Methyl-2-oxobutanoic acid <=> L-Valine. L-Valine + 2-Oxoglutarate <=> 3-Methyl-2-oxobutanoic acid + L-Glutamate (R01214, EC 2.6.1.42). Catalysed by branched-chain amino acid aminotransferase: ilvE (LPB400_03850).
(6) New starting compound: 2-Oxobutanoate => (S)-2-Aceto-2-hydroxybutanoate. Pyruvate + 2-Oxobutanoate <=> (S)-2-Aceto-2-hydroxybutanoate + CO2 (R08648, EC 2.2.1.6). Catalysed by acetolactate synthase I/II/III large subunit: ilvB; acetolactate synthase I/III small subunit: ilvN.
(7) (S)-2-Aceto-2-hydroxybutanoate <=> (R)-3-Hydroxy-3-methyl-2-oxopentanoate (R05069, EC 1.1.1.86). Catalysed by ketol-acid reductoisomerase: ilvC.
(8) (R)-3-Hydroxy-3-methyl-2-oxopentanoate => (R)-2,3-Dihydroxy-3-methylpentanoate. (R)-2,3-Dihydroxy-3-methylpentanoate + NADP+ <=> (R)-3-Hydroxy-3-methyl-2-oxopentanoate + NADPH + H+ (R05068, EC 1.1.1.86). Catalysed by ketol-acid reductoisomerase: ilvC.
(9) (R)-2,3-Dihydroxy-3-methylpentanoate => (S)-3-Methyl-2-oxopentanoic acid. (R)-2,3-Dihydroxy-3-methylpentanoate <=> (S)-3-Methyl-2-oxopentanoic acid + H2O (R05070, EC 4.2.1.9). Catalysed by dihydroxy-acid dehydratase: ilvD.
(10) (S)-3-Methyl-2-oxopentanoic acid <=> L-Isoleucine. L-Isoleucine + 2-Oxoglutarate <=> (S)-3-Methyl-2-oxopentanoic acid + L-Glutamate (R02199, EC 2.6.1.42). Catalysed by branched-chain amino acid aminotransferase: ilvE.

## Reaction sequence 2
(1) L-Aspartate => 4-Phospho-L-aspartate. ATP + L-Aspartate <=> ADP + 4-Phospho-L-aspartate (R00480, EC 2.7.2.4). Catalysed by aspartate kinase: LPB400_04120.
(2) 4-Phospho-L-aspartate => L-Aspartate 4-semialdehyde. L-Aspartate 4-semialdehyde + Orthophosphate + NADP+ <=> 4-Phospho-L-aspartate + NADPH + H+ (R02291, EC 1.2.1.11). Catalysed by aspartate-semialdehyde dehydrogenase: asd (LPB400_01745).
(3) L-Aspartate 4-semialdehyde => (2S,4S)-4-Hydroxy-2,3,4,5-tetrahydrodipicolinate. L-Aspartate 4-semialdehyde + Pyruvate <=> (2S,4S)-4-Hydroxy-2,3,4,5-tetrahydrodipicolinate + H2O (R10147, EC 4.3.3.7). Catalysed by 4-hydroxy-tetrahydrodipicolinate synthase: dapA (LPB400_07795).
(4) (2S,4S)-4-Hydroxy-2,3,4,5-tetrahydrodipicolinate => 2,3,4,5-Tetrahydrodipicolinate. 2,3,4,5-Tetrahydrodipicolinate + NAD+ + H2O <=> (2S,4S)-4-Hydroxy-2,3,4,5-tetrahydrodipicolinate + NADH + H+ (R04198, EC 1.17.1.8). Catalysed by 4-hydroxy-tetrahydrodipicolinate reductase: dapB (LPB400_00095). Alternatively: 2,3,4,5-Tetrahydrodipicolinate + NADP+ + H2O <=> (2S,4S)-4-Hydroxy-2,3,4,5-tetrahydrodipicolinate + NADPH + H+ (R04199, EC 1.17.1.8). Catalysed by 4-hydroxy-tetrahydrodipicolinate reductase: dapB.
(5) 2,3,4,5-Tetrahydrodipicolinate => N-Succinyl-2-L-amino-6-oxoheptanedioate. Succinyl-CoA + 2,3,4,5-Tetrahydrodipicolinate + H2O <=> CoA + N-Succinyl-2-L-amino-6-oxoheptanedioate (R04365, EC 2.3.1.117). Catalysed by 2,3,4,5-tetrahydropyridine-2,6-dicarboxylate N-succinyltransferase: dapD (LPB400_00075), dapD (LPB400_10940).
(6) N-Succinyl-2-L-amino-6-oxoheptanedioate => N-Succinyl-LL-2,6-diaminoheptanedioate. N-Succinyl-LL-2,6-diaminoheptanedioate + 2-Oxoglutarate <=> N-Succinyl-2-L-amino-6-oxoheptanedioate + L-Glutamate (R04475, EC 2.6.1.17). Catalysed by acetylornithine/N-succinyldiaminopimelate aminotransferase: LPB400_06785; N-succinyldiaminopimelate aminotransferase: dapC (LPB400_08750).
(7) N-Succinyl-LL-2,6-diaminoheptanedioate => LL-2,6-Diaminoheptanedioate. N-Succinyl-LL-2,6-diaminoheptanedioate + H2O <=> Succinate + LL-2,6-Diaminoheptanedioate (R02734, EC 3.5.1.18). Catalysed by succinyl-diaminopimelate desuccinylase: dapE (LPB400_09885).
(8) LL-2,6-Diaminoheptanedioate <=> meso-2,6-Diaminoheptanedioate (R02735, EC 5.1.1.7). Catalysed by diaminopimelate epimerase: dapF (LPB400_03950).
(9) meso-2,6-Diaminoheptanedioate => L-Lysine. meso-2,6-Diaminoheptanedioate <=> L-Lysine + CO2 (R00451, EC 4.1.1.20). Catalysed by diaminopimelate decarboxylase: lysA (LPB400_02930).

## Reaction sequence 3
(1) 5-Phospho-alpha-D-ribose 1-diphosphate => 1-(5-Phospho-D-ribosyl)-ATP. 1-(5-Phospho-D-ribosyl)-ATP + Diphosphate <=> ATP + 5-Phospho-alpha-D-ribose 1-diphosphate (R01071, EC 2.4.2.17). Catalysed by ATP phosphoribosyltransferase: hisG (LPB400_03710); ATP phosphoribosyltransferase regulatory subunit: LPB400_06355.
(2) 1-(5-Phospho-D-ribosyl)-ATP => Phosphoribosyl-AMP. 1-(5-Phospho-D-ribosyl)-ATP + H2O <=> Phosphoribosyl-AMP + Diphosphate (R04035, EC 3.6.1.31). Catalysed by phosphoribosyl-ATP pyrophosphohydrolase: LPB400_09745.
(3) Phosphoribosyl-AMP => 5-(5-Phospho-D-ribosylaminoformimino)-1-(5-phosphoribosyl)-imidazole-4-carboxamide. Phosphoribosyl-AMP + H2O <=> 5-(5-Phospho-D-ribosylaminoformimino)-1-(5-phosphoribosyl)-imidazole-4-carboxamide (R04037, EC 3.5.4.19). Catalysed by phosphoribosyl-AMP cyclohydrolase: hisI (LPB400_09750).
(4) 5-(5-Phospho-D-ribosylaminoformimino)-1-(5-phosphoribosyl)-imidazole-4-carboxamide <=> N-(5'-Phospho-D-1'-ribulosylformimino)-5-amino-1-(5''-phospho-D-ribosyl)-4-imidazolecarboxamide (R04640, EC 5.3.1.16). Catalysed by phosphoribosylformimino-5-aminoimidazole carboxamide ribotide isomerase: hisA (LPB400_09765).
(5) N-(5'-Phospho-D-1'-ribulosylformimino)-5-amino-1-(5''-phospho-D-ribosyl)-4-imidazolecarboxamide => D-erythro-1-(Imidazol-4-yl)glycerol 3-phosphate. N-(5'-Phospho-D-1'-ribulosylformimino)-5-amino-1-(5''-phospho-D-ribosyl)-4-imidazolecarboxamide + L-Glutamine <=> D-erythro-1-(Imidazol-4-yl)glycerol 3-phosphate + 1-(5'-Phosphoribosyl)-5-amino-4-imidazolecarboxamide + L-Glutamate (R04558, EC 4.3.2.10). Catalysed by imidazole glycerol-phosphate synthase subunit HisF: hisF (LPB400_09755); imidazole glycerol-phosphate synthase subunit HisH: hisH (LPB400_09770).
(6) D-erythro-1-(Imidazol-4-yl)glycerol 3-phosphate => 3-(Imidazol-4-yl)-2-oxopropyl phosphate. D-erythro-1-(Imidazol-4-yl)glycerol 3-phosphate <=> 3-(Imidazol-4-yl)-2-oxopropyl phosphate + H2O (R03457, EC 4.2.1.19). Catalysed by imidazoleglycerol-phosphate dehydratase: hisB (LPB400_09775).
(7) 3-(Imidazol-4-yl)-2-oxopropyl phosphate => L-Histidinol phosphate. L-Histidinol phosphate + 2-Oxoglutarate <=> 3-(Imidazol-4-yl)-2-oxopropyl phosphate + L-Glutamate (R03243, EC 2.6.1.9). Catalysed by histidinol-phosphate aminotransferase: hisC (LPB400_09780).
(8) L-Histidinol phosphate => L-Histidinol. L-Histidinol phosphate + H2O <=> L-Histidinol + Orthophosphate (R03013, EC 3.1.3.15). Catalysed by histidinol-phosphatase: LPB400_08350.
(9) L-Histidinol => L-Histidinal. L-Histidinol + NAD+ <=> L-Histidinal + NADH + H+ (R03012, EC 1.1.1.23). Catalysed by histidinol dehydrogenase: hisD (LPB400_03720).
(10) L-Histidinal => L-Histidine. L-Histidinal + H2O + NAD+ <=> L-Histidine + NADH + H+ (R01163, EC 1.1.1.23). Catalysed by histidinol dehydrogenase: hisD.

## Reaction sequence 4
(1) Phosphoenolpyruvate + D-Erythrose 4-phosphate => 2-Dehydro-3-deoxy-D-arabino-heptonate 7-phosphate. Phosphoenolpyruvate + D-Erythrose 4-phosphate + H2O <=> 2-Dehydro-3-deoxy-D-arabino-heptonate 7-phosphate + Orthophosphate (R01826, EC 2.5.1.54). Catalysed by 3-deoxy-7-phosphoheptulonate synthase: aroG (LPB400_00320).
(2) 2-Dehydro-3-deoxy-D-arabino-heptonate 7-phosphate => 3-Dehydroquinate. 2-Dehydro-3-deoxy-D-arabino-heptonate 7-phosphate <=> 3-Dehydroquinate + Orthophosphate (R03083, EC 4.2.3.4). Catalysed by 3-dehydroquinate synthase: aroB (LPB400_10605).
(3) 3-Dehydroquinate => 3-Dehydroshikimate. 3-Dehydroquinate <=> 3-Dehydroshikimate + H2O (R03084, EC 4.2.1.10). Catalysed by 3-dehydroquinate dehydratase I: aroD (LPB400_06865).
(4) 3-Dehydroshikimate => Shikimate. Shikimate + NADP+ <=> 3-Dehydroshikimate + NADPH + H+ (R02413, EC 1.1.1.25). Catalysed by shikimate dehydrogenase: aroE (LPB400_03600).
(5) Shikimate => Shikimate 3-phosphate. ATP + Shikimate <=> ADP + Shikimate 3-phosphate (R02412, EC 2.7.1.71). Catalysed by shikimate kinase: LPB400_10610.
(6) Shikimate 3-phosphate => 5-O-(1-Carboxyvinyl)-3-phosphoshikimate. Phosphoenolpyruvate + Shikimate 3-phosphate <=> Orthophosphate + 5-O-(1-Carboxyvinyl)-3-phosphoshikimate (R03460, EC 2.5.1.19). Catalysed by 3-phosphoshikimate 1-carboxyvinyltransferase: aroA (LPB400_06390).
(7) 5-O-(1-Carboxyvinyl)-3-phosphoshikimate => Chorismate. 5-O-(1-Carboxyvinyl)-3-phosphoshikimate <=> Chorismate + Orthophosphate (R01714, EC 4.2.3.5). Catalysed by chorismate synthase: aroC (LPB400_09915).

## Reaction sequence 5
(1) Chorismate => Anthranilate. Chorismate + Ammonia <=> Anthranilate + Pyruvate + H2O (R00985, EC 4.1.3.27). Catalysed by anthranilate synthase component I: trpE (LPB400_07970); anthranilate synthase component II: LPB400_08010. Alternatively: Chorismate + L-Glutamine <=> Anthranilate + Pyruvate + L-Glutamate (R00986, EC 4.1.3.27). Catalysed by anthranilate synthase component I: trpE; anthranilate synthase component II: LPB400_08010.
(2) Anthranilate => N-(5-Phospho-D-ribosyl)anthranilate. N-(5-Phospho-D-ribosyl)anthranilate + Diphosphate <=> Anthranilate + 5-Phospho-alpha-D-ribose 1-diphosphate (R01073, EC 2.4.2.18). Catalysed by anthranilate phosphoribosyltransferase: trpD (LPB400_08015).
(3) N-(5-Phospho-D-ribosyl)anthranilate <=> 1-(2-Carboxyphenylamino)-1-deoxy-D-ribulose 5-phosphate (R03509, EC 5.3.1.24). Catalysed by phosphoribosylanthranilate isomerase: LPB400_08925.
(4) 1-(2-Carboxyphenylamino)-1-deoxy-D-ribulose 5-phosphate => Indoleglycerol phosphate. 1-(2-Carboxyphenylamino)-1-deoxy-D-ribulose 5-phosphate <=> Indoleglycerol phosphate + CO2 + H2O (R03508, EC 4.1.1.48). Catalysed by indole-3-glycerol phosphate synthase: trpC (LPB400_00655).
(5) Indoleglycerol phosphate => L-Tryptophan. L-Serine + Indoleglycerol phosphate <=> L-Tryptophan + D-Glyceraldehyde 3-phosphate + H2O (R02722, EC 4.2.1.20). Catalysed by tryptophan synthase alpha chain: trpA (LPB400_04985); tryptophan synthase beta chain: trpB (LPB400_08910).

## Reaction sequence 6
(1) Glycerone phosphate <=> D-Glyceraldehyde 3-phosphate. D-Glyceraldehyde 3-phosphate <=> Glycerone phosphate (R01015, EC 5.3.1.1). Catalysed by triosephosphate isomerase (TIM): tpiA (LPB400_02580).
(2) D-Glyceraldehyde 3-phosphate <=> 3-Phospho-D-glyceroyl phosphate. D-Glyceraldehyde 3-phosphate + Orthophosphate + NAD+ <=> 3-Phospho-D-glyceroyl phosphate + NADH + H+ (R01061, EC 1.2.1.12). Catalysed by glyceraldehyde 3-phosphate dehydrogenase (phosphorylating): gap (LPB400_01815), gap (LPB400_02725).
(3) 3-Phospho-D-glyceroyl phosphate <=> 3-Phospho-D-glycerate. ATP + 3-Phospho-D-glycerate <=> ADP + 3-Phospho-D-glyceroyl phosphate (R01512, EC 2.7.2.3). Catalysed by phosphoglycerate kinase: LPB400_01600.
(4) 3-Phospho-D-glycerate <=> 2-Phospho-D-glycerate. 2-Phospho-D-glycerate <=> 3-Phospho-D-glycerate (R01518, EC 5.4.2.11). Catalysed by 2,3-bisphosphoglycerate-dependent phosphoglycerate mutase: LPB400_03350.
(5) 2-Phospho-D-glycerate <=> Phosphoenolpyruvate. 2-Phospho-D-glycerate <=> Phosphoenolpyruvate + H2O (R00658, EC 4.2.1.11). Catalysed by enolase 1/2/3: eno (LPB400_05775).
(6) Phosphoenolpyruvate => Pyruvate. ATP + Pyruvate <=> ADP + Phosphoenolpyruvate (R00200, EC 2.7.1.40). Catalysed by pyruvate kinase: pyk (LPB400_01500).

## Reaction sequence 7
(1) L-Aspartate => 4-Phospho-L-aspartate. Reaction R00480 (LPB400_04120), as in step 1 of reaction sequence 2.
(2) 4-Phospho-L-aspartate => L-Aspartate 4-semialdehyde. Reaction R02291 (asd), as in step 2 of reaction sequence 2.
(3) L-Aspartate 4-semialdehyde => L-Homoserine. L-Homoserine + NAD+ <=> L-Aspartate 4-semialdehyde + NADH + H+ (R01773, EC 1.1.1.3). Catalysed by homoserine dehydrogenase: LPB400_06985. Alternatively: L-Homoserine + NADP+ <=> L-Aspartate 4-semialdehyde + NADPH + H+ (R01775, EC 1.1.1.3). Catalysed by homoserine dehydrogenase: LPB400_06985.
(4) L-Homoserine => O-Phospho-L-homoserine. ATP + L-Homoserine <=> ADP + O-Phospho-L-homoserine (R01771, EC 2.7.1.39). Catalysed by homoserine kinase type II: thrB (LPB400_03750).
(5) O-Phospho-L-homoserine => L-Threonine. O-Phospho-L-homoserine + H2O <=> L-Threonine + Orthophosphate (R01466, EC 4.2.3.1). Catalysed by threonine synthase: thrC (LPB400_06065).

## Reaction sequence 8
(1) L-Glutamate => N-Acetyl-L-glutamate. Acetyl-CoA + L-Glutamate <=> CoA + N-Acetyl-L-glutamate (R00259, EC 2.3.1.1). Catalysed by glutamate N-acetyltransferase / amino-acid N-acetyltransferase: argJ (LPB400_10345); amino-acid N-acetyltransferase: argA (LPB400_00480).
(2) N-Acetyl-L-glutamate => N-Acetyl-L-glutamate 5-phosphate. ATP + N-Acetyl-L-glutamate <=> ADP + N-Acetyl-L-glutamate 5-phosphate (R02649, EC 2.7.2.8). Catalysed by acetylglutamate kinase: argB (LPB400_05780).
(3) N-Acetyl-L-glutamate 5-phosphate => N-Acetyl-L-glutamate 5-semialdehyde. N-Acetyl-L-glutamate 5-semialdehyde + Orthophosphate + NADP+ <=> N-Acetyl-L-glutamate 5-phosphate + NADPH + H+ (R03443, EC 1.2.1.38). Catalysed by N-acetyl-gamma-glutamyl-phosphate reductase: argC (LPB400_03385).
(4) N-Acetyl-L-glutamate 5-semialdehyde => N-Acetylornithine. N-Acetylornithine + 2-Oxoglutarate <=> N-Acetyl-L-glutamate 5-semialdehyde + L-Glutamate (R02283, EC 2.6.1.11). Catalysed by acetylornithine/N-succinyldiaminopimelate aminotransferase: LPB400_06785.
(5) N-Acetylornithine => L-Ornithine. N-Acetylornithine + L-Glutamate <=> L-Ornithine + N-Acetyl-L-glutamate (R02282, EC 2.3.1.35). Catalysed by glutamate N-acetyltransferase / amino-acid N-acetyltransferase: argJ.

## Reaction sequence 9
(1) D-Fructose 6-phosphate + D-Glyceraldehyde 3-phosphate <=> D-Erythrose 4-phosphate + D-Xylulose 5-phosphate (R01067, EC 2.2.1.1). Catalysed by transketolase: tkt (LPB400_05490).
(2) D-Erythrose 4-phosphate + D-Fructose 6-phosphate <=> Sedoheptulose 7-phosphate + D-Glyceraldehyde 3-phosphate. Sedoheptulose 7-phosphate + D-Glyceraldehyde 3-phosphate <=> D-Erythrose 4-phosphate + D-Fructose 6-phosphate (R08575, EC 2.2.1.2). Catalysed by transaldolase: tal (LPB400_03255).
(3) Sedoheptulose 7-phosphate + D-Glyceraldehyde 3-phosphate <=> D-Ribose 5-phosphate + D-Xylulose 5-phosphate (R01641, EC 2.2.1.1). Catalysed by transketolase: tkt.
(4) D-Xylulose 5-phosphate <=> D-Ribulose 5-phosphate. D-Ribulose 5-phosphate <=> D-Xylulose 5-phosphate (R01529, EC 5.1.3.1). Catalysed by ribulose-phosphate 3-epimerase: rpe (LPB400_08085).
(5) D-Ribulose 5-phosphate <=> D-Ribose 5-phosphate. D-Ribose 5-phosphate <=> D-Ribulose 5-phosphate (R01056, EC 5.3.1.6). Catalysed by ribose 5-phosphate isomerase A: rpiA (LPB400_07700); ribose 5-phosphate isomerase B: LPB400_05880.

## Reaction sequence 10
(1) Chorismate <=> Prephenate (R01715, EC 5.4.99.5). Catalysed by chorismate mutase / prephenate dehydratase: pheA (LPB400_05140).
(2) Prephenate => Phenylpyruvate. Prephenate <=> Phenylpyruvate + H2O + CO2 (R01373, EC 4.2.1.51). Catalysed by chorismate mutase / prephenate dehydratase: pheA.
(3) Phenylpyruvate => L-Phenylalanine. L-Phenylalanine + 2-Oxoglutarate <=> Phenylpyruvate + L-Glutamate (R00694, EC 2.6.1.1, 2.6.1.57, 2.6.1.9). Catalysed by aspartate aminotransferase: LPB400_09350; histidinol-phosphate aminotransferase: hisC; aromatic-amino-acid transaminase: LPB400_09390.

## Reaction sequence 11
(1) Chorismate => Prephenate. Reaction R01715 (pheA), as in step 1 of reaction sequence 10.
(2) Prephenate => 3-(4-Hydroxyphenyl)pyruvate. Prephenate + NAD+ <=> 3-(4-Hydroxyphenyl)pyruvate + CO2 + NADH + H+ (R01728, EC 1.3.1.12). Catalysed by prephenate dehydrogenase: LPB400_03725.
(3) 3-(4-Hydroxyphenyl)pyruvate => L-Tyrosine. L-Tyrosine + 2-Oxoglutarate <=> 3-(4-Hydroxyphenyl)pyruvate + L-Glutamate (R00734, EC 2.6.1.1, 2.6.1.57, 2.6.1.9). Catalysed by aspartate aminotransferase: LPB400_09350; histidinol-phosphate aminotransferase: hisC; aromatic-amino-acid transaminase: LPB400_09390.

## Reaction sequence 12
(1) Oxaloacetate + Acetyl-CoA => Citrate. Citrate + CoA <=> Acetyl-CoA + H2O + Oxaloacetate (R00351, EC 2.3.3.1, 2.3.3.5). Catalysed by citrate synthase: gltA (LPB400_04000); 2-methylcitrate synthase: prpC (LPB400_06940).
(2) Citrate => Isocitrate. Citrate <=> cis-Aconitate + H2O (R01325, EC 4.2.1.3). Catalysed by aconitate hydratase 2 / 2-methylisocitrate dehydratase: acnB (LPB400_04405). Then: Isocitrate <=> cis-Aconitate + H2O (R01900, EC 4.2.1.3). Catalysed by aconitate hydratase 2 / 2-methylisocitrate dehydratase: acnB. Alternatively: Citrate <=> Isocitrate (R01324, EC 4.2.1.3). Catalysed by aconitate hydratase 2 / 2-methylisocitrate dehydratase: acnB.
(3) Isocitrate => 2-Oxoglutarate. Isocitrate + NADP+ <=> Oxalosuccinate + NADPH + H+ (R01899, EC 1.1.1.42). Catalysed by isocitrate dehydrogenase: LPB400_08850. Then: Oxalosuccinate <=> 2-Oxoglutarate + CO2 (R00268, EC 1.1.1.42). Catalysed by isocitrate dehydrogenase: LPB400_08850. Alternatively: Isocitrate + NADP+ <=> 2-Oxoglutarate + CO2 + NADPH + H+ (R00267, EC 1.1.1.42). Catalysed by isocitrate dehydrogenase: LPB400_08850.

## Reaction sequence 13
(1) L-Glutamate => L-Glutamyl 5-phosphate. ATP + L-Glutamate <=> ADP + L-Glutamyl 5-phosphate (R00239, EC 2.7.2.11). Catalysed by glutamate 5-kinase: proB (LPB400_05190).
(2) L-Glutamyl 5-phosphate => L-Glutamate 5-semialdehyde. L-Glutamate 5-semialdehyde + Orthophosphate + NADP+ <=> L-Glutamyl 5-phosphate + NADPH + H+ (R03313, EC 1.2.1.41). Catalysed by glutamate-5-semialdehyde dehydrogenase: LPB400_05195.
(3) L-Glutamate 5-semialdehyde => (S)-1-Pyrroline-5-carboxylate. L-Glutamate 5-semialdehyde <=> (S)-1-Pyrroline-5-carboxylate + H2O (R03314). Non-enzymatic.
(4) (S)-1-Pyrroline-5-carboxylate => L-Proline. L-Proline + NADP+ <=> (S)-1-Pyrroline-5-carboxylate + NADPH + H+ (R01251, EC 1.5.1.2). Catalysed by pyrroline-5-carboxylate reductase: proC (LPB400_01570).

## Reaction sequence 14
(1) Carbamoyl phosphate + L-Ornithine => L-Citrulline. Carbamoyl phosphate + L-Ornithine <=> Orthophosphate + L-Citrulline (R01398, EC 2.1.3.3). Catalysed by ornithine carbamoyltransferase: argF (LPB400_09875).
(2) L-Citrulline + L-Aspartate => N-(L-Arginino)succinate. ATP + L-Citrulline + L-Aspartate <=> AMP + Diphosphate + N-(L-Arginino)succinate (R01954, EC 6.3.4.5). Catalysed by argininosuccinate synthase: argG (LPB400_00625).
(3) N-(L-Arginino)succinate => L-Arginine + Fumarate. N-(L-Arginino)succinate <=> Fumarate + L-Arginine (R01086, EC 4.3.2.1). Catalysed by argininosuccinate lyase: argH (LPB400_04395).

## Reaction sequence 15
(1) L-Serine => O-Acetyl-L-serine. L-Serine + Acetyl-CoA <=> O-Acetyl-L-serine + CoA (R00586, EC 2.3.1.30). Catalysed by serine O-acetyltransferase: cysE (LPB400_09235).
(2) O-Acetyl-L-serine + Hydrogen sulfide => L-Cysteine. O-Acetyl-L-serine + Hydrogen sulfide <=> L-Cysteine + Acetate (R00897, EC 2.5.1.47). Catalysed by cysteine synthase: cysK (LPB400_03960).

## Reaction sequence 16 (genes listed for only part of it)
(1) L-Aspartate => 4-Phospho-L-aspartate. Reaction R00480 (LPB400_04120), as in step 1 of reaction sequence 2.
(2) 4-Phospho-L-aspartate => L-Aspartate 4-semialdehyde. Reaction R02291 (asd), as in step 2 of reaction sequence 2.
(3) L-Aspartate 4-semialdehyde => L-Homoserine. Reaction R01773 (LPB400_06985), as in step 3 of reaction sequence 7. Alternatively: Reaction R01775 (LPB400_06985), as in step 3 of reaction sequence 7.
(4) L-Homoserine => O-Succinyl-L-homoserine. Succinyl-CoA + L-Homoserine <=> CoA + O-Succinyl-L-homoserine (R01777, EC 2.3.1.46). Catalysed by homoserine O-acetyltransferase/O-succinyltransferase: LPB400_08230.
(5) O-Succinyl-L-homoserine => L-Cystathionine. O-Succinyl-L-homoserine + L-Cysteine <=> L-Cystathionine + Succinate (R03260, EC 2.5.1.48). Catalysed by cystathionine gamma-synthase: LPB400_06505.
(6) From the product of step 3: L-Homoserine => O-Phospho-L-homoserine. Reaction R01771 (thrB), as in step 4 of reaction sequence 7.
(7) O-Phospho-L-homoserine => L-Cystathionine. Reaction R13363. No gene is listed for this step.
(8) L-Cystathionine => L-Homocysteine. Reaction R01286. No gene is listed for this step.
(9) L-Homocysteine => L-Methionine. 5-Methyltetrahydropteroyltri-L-glutamate + L-Homocysteine <=> Tetrahydropteroyltri-L-glutamate + L-Methionine (R04405, EC 2.1.1.14). Catalysed by 5-methyltetrahydropteroyltriglutamate--homocysteine methyltransferase: metE (LPB400_03860).

## Reaction sequence 17 (genes listed for only part of it)
(1) Pyruvate => (R)-2-Methylmalate. Reaction R07399. No gene is listed for this step.
(2) (R)-2-Methylmalate => 2-Methylmaleate. (R)-2-Methylmalate <=> 2-Methylmaleate + H2O (R03896, EC 4.2.1.35). Catalysed by 3-isopropylmalate/(R)-2-methylmalate dehydratase large subunit: leuC (LPB400_06835); 3-isopropylmalate/(R)-2-methylmalate dehydratase small subunit: leuD (LPB400_06820).
(3) 2-Methylmaleate => D-erythro-3-Methylmalate. 2-Methylmaleate + H2O <=> D-erythro-3-Methylmalate (R03898, EC 4.2.1.35). Catalysed by 3-isopropylmalate/(R)-2-methylmalate dehydratase large subunit: leuC; 3-isopropylmalate/(R)-2-methylmalate dehydratase small subunit: leuD.
(4) D-erythro-3-Methylmalate => 2-Oxobutanoate. 2-Oxobutanoate + CO2 + NADH + H+ <=> D-erythro-3-Methylmalate + NAD+ (R00994, EC 1.1.1.85). Catalysed by 3-isopropylmalate dehydrogenase: leuB (LPB400_06805).

## Reaction sequence 18 (genes listed for only part of it)
(1) L-Methionine => S-Adenosyl-L-methionine. Orthophosphate + Diphosphate + S-Adenosyl-L-methionine <=> ATP + L-Methionine + H2O (R00177, EC 2.5.1.6). Catalysed by S-adenosylmethionine synthetase: metK (LPB400_03815).
(2) S-Adenosyl-L-methionine => S-Adenosyl-L-homocysteine. Reaction R10404. No gene is listed for this step.
(3) S-Adenosyl-L-homocysteine => S-Ribosyl-L-homocysteine. S-Adenosyl-L-homocysteine + H2O <=> S-Ribosyl-L-homocysteine + Adenine (R00194, EC 3.2.2.9). Catalysed by adenosylhomocysteine nucleosidase: LPB400_08560.
(4) S-Ribosyl-L-homocysteine => L-Homocysteine. S-Ribosyl-L-homocysteine <=> (S)-4,5-Dihydroxypentane-2,3-dione + L-Homocysteine (R01291, EC 4.4.1.21). Catalysed by S-ribosylhomocysteine lyase: luxS (LPB400_02915).
(5) L-Homocysteine => L-Cystathionine. Reaction R10305. No gene is listed for this step.
(6) L-Cystathionine => L-Cysteine. Reaction R01001. No gene is listed for this step.

## Reaction sequence 19 (genes listed for only part of it)
(1) 3-Phospho-D-glycerate <=> 3-Phosphonooxypyruvate. Reaction R01513. No gene is listed for this step.
(2) 3-Phosphonooxypyruvate <=> O-Phospho-L-serine. O-Phospho-L-serine + 2-Oxoglutarate <=> 3-Phosphonooxypyruvate + L-Glutamate (R04173, EC 2.6.1.52). Catalysed by phosphoserine aminotransferase: serC (LPB400_04215).
(3) O-Phospho-L-serine => L-Serine. O-Phospho-L-serine + H2O <=> L-Serine + Orthophosphate (R00582, EC 3.1.3.3). Catalysed by phosphoserine phosphatase: serB (LPB400_03410).

## Further reactions
- L-Threonine => 2-Oxobutanoate. L-Threonine <=> 2-Oxobutanoate + Ammonia (R00996, EC 4.3.1.19). Catalysed by threonine dehydratase: ilvA (LPB400_07285).
- D-Fructose 1,6-bisphosphate <=> D-Glyceraldehyde 3-phosphate. D-Fructose 1,6-bisphosphate <=> Glycerone phosphate + D-Glyceraldehyde 3-phosphate (R01068, EC 4.1.2.13). Catalysed by fructose-bisphosphate aldolase, class II: fba (LPB400_03475).
- Prephenate => L-Arogenate. Oxaloacetate + L-Arogenate <=> L-Aspartate + Prephenate (R01731, EC 2.6.1.57). Catalysed by aromatic-amino-acid transaminase: LPB400_09390.
- L-Arogenate => L-Phenylalanine. L-Arogenate <=> L-Phenylalanine + H2O + CO2 (R00691, EC 4.2.1.51). Catalysed by chorismate mutase / prephenate dehydratase: pheA.
- D-Ribose 5-phosphate => 5-Phospho-alpha-D-ribose 1-diphosphate. ATP + D-Ribose 5-phosphate <=> AMP + 5-Phospho-alpha-D-ribose 1-diphosphate (R01049, EC 2.7.6.1). Catalysed by ribose-phosphate pyrophosphokinase: LPB400_06435.
- 3-Methyl-2-oxobutanoic acid => alpha-Isopropylmalate. alpha-Isopropylmalate + CoA <=> Acetyl-CoA + 3-Methyl-2-oxobutanoic acid + H2O (R01213, EC 2.3.3.13). Catalysed by 2-isopropylmalate synthase: LPB400_06630.
- alpha-Isopropylmalate => (2R,3S)-3-Isopropylmalate. (2R,3S)-3-Isopropylmalate <=> alpha-Isopropylmalate (R10170, EC 4.2.1.33). Catalysed by 3-isopropylmalate/(R)-2-methylmalate dehydratase large subunit: leuC; 3-isopropylmalate/(R)-2-methylmalate dehydratase small subunit: leuD.
- (2R,3S)-3-Isopropylmalate => 4-Methyl-2-oxopentanoate. (2R,3S)-3-Isopropylmalate + NAD+ <=> 4-Methyl-2-oxopentanoate + CO2 + NADH + H+ (R10052, EC 1.1.1.85). Catalysed by 3-isopropylmalate dehydrogenase: leuB.
- L-Aspartate <=> Oxaloacetate. L-Aspartate + 2-Oxoglutarate <=> Oxaloacetate + L-Glutamate (R00355, EC 2.6.1.1). Catalysed by aspartate aminotransferase: LPB400_09350.
- L-Glutamate => L-Glutamine. ATP + L-Glutamate + Ammonia <=> ADP + Orthophosphate + L-Glutamine (R00253, EC 6.3.1.2). Catalysed by glutamine synthetase: glnA (LPB400_03610).
- Glycine <=> L-Serine. 5,10-Methylenetetrahydrofolate + Glycine + H2O <=> Tetrahydrofolate + L-Serine (R00945, EC 2.1.2.1). Catalysed by glycine hydroxymethyltransferase: LPB400_05955.
- L-Serine => Pyruvate. L-Serine <=> Pyruvate + Ammonia (R00220, EC 4.3.1.17, 4.3.1.19). Catalysed by L-serine dehydratase: LPB400_10405; threonine dehydratase: ilvA.
- 2-Oxoglutarate <=> L-Glutamate. L-Alanine + 2-Oxoglutarate <=> Pyruvate + L-Glutamate (R00258, EC 2.6.1.2). Catalysed by alanine-synthesizing transaminase: LPB400_08270.
- (S)-1-Pyrroline-5-carboxylate => L-Proline. L-Proline + NAD+ <=> (S)-1-Pyrroline-5-carboxylate + NADH + H+ (R01248, EC 1.5.1.2). Catalysed by pyrroline-5-carboxylate reductase: proC.
- O-Phospho-L-serine => L-Cysteine. O-Phospho-L-serine + Hydrogen sulfide <=> L-Cysteine + Orthophosphate (R07274, EC 2.5.1.47). Catalysed by cysteine synthase: cysK.
- L-Histidinol => L-Histidine. L-Histidinol + 2 NAD+ + H2O <=> L-Histidine + 2 NADH + 2 H+ (R01158, EC 1.1.1.23). Catalysed by histidinol dehydrogenase: hisD.
- L-Leucine <=> 4-Methyl-2-oxopentanoate. L-Leucine + 2-Oxoglutarate <=> 4-Methyl-2-oxopentanoate + L-Glutamate (R01090, EC 2.6.1.42). Catalysed by branched-chain amino acid aminotransferase: ilvE.

The pathway described above: Biosynthesis of amino acids - Neisseria perflava
KEGG pathway npf01230
Class: Pathway map

## Modules complete in this genome
- Valine/isoleucine biosynthesis, pyruvate => valine / 2-oxobutanoate => isoleucine (M00019)
- Cysteine biosynthesis, serine => cysteine (M00021)
- Shikimate pathway, phosphoenolpyruvate + erythrose-4P => chorismate (M00022)
- Tryptophan biosynthesis, chorismate => tryptophan (M00023)
- Phenylalanine biosynthesis, chorismate => phenylpyruvate => phenylalanine (M00024)
- Tyrosine biosynthesis, chorismate => HPP => tyrosine (M00025)
- Histidine biosynthesis, PRPP => histidine (M00026)
- Ornithine biosynthesis, glutamate => ornithine (M00028)
- Citrate cycle, first carbon oxidation, oxaloacetate => 2-oxoglutarate (M00010)
- Glycolysis, core module involving three-carbon compounds (M00002)
- PRPP biosynthesis, ribose-5P => PRPP (M00005)
- Pentose phosphate pathway, non-oxidative phase, fructose-6P => ribose-5P (M00007)
- Proline biosynthesis, glutamate => proline (M00015)
- Lysine biosynthesis, succinyl-DAP pathway, aspartate => lysine (M00016)
- Threonine biosynthesis, aspartate => homoserine => threonine (M00018)
- Isoleucine biosynthesis, threonine => 2-oxobutanoate => isoleucine (M00570)
- Leucine biosynthesis, 2-oxoisovalerate => 2-oxoisocaproate (M00432)
- Arginine biosynthesis, ornithine => arginine (M00844)
